Path2Models BMID000000141974: Retinol metabolism
Organism: Tolumonas auensis (strain DSM 9187 / TA4)
3 reactions and 6 genes.
The model assigns no subsystems; reactions are grouped by the KEGG pathway of their KEGG reaction, so a group may be only a fragment of its pathway. Arrows are two-way because the pipeline did not curate directions.

reaction | equation | compartment | EC | gene rule | PMID
retinol:NAD+ oxidoreductase | H(+) + NADH(2-) + retinal <=> all-trans-retinol + NAD(+) | intracellular | 1.1.1.1, 1.1.1.105 | Tola_2876 | -
retinol: NADP+ oxidoreductase | H(+) + retinal + NADPH <=> all-trans-retinol + NADP(+) | intracellular | 1.1.1.-, 1.1.1.105, 1.1.1.300 | Tola_2876 | -
retinyl-palmitate palmitohydrolase | H2O + all-trans-retinyl palmitate <=> H(+) + palmitate + all-trans-retinol | intracellular | 3.1.1.-, 3.1.1.1, 3.1.1.13, 3.1.1.21, 3.1.1.3, 3.1.1.64 | MetaCyc_GHEF_1373_MONOMER or MetaCyc_GHEF_1374_MONOMER or MetaCyc_GHEF_1551_MONOMER or MetaCyc_GHEF_1705_MONOMER or MetaCyc_GHEF_3228_MONOMER | -

Genes: Tola_2876, MetaCyc_GHEF_1373_MONOMER, MetaCyc_GHEF_1374_MONOMER, MetaCyc_GHEF_1551_MONOMER, MetaCyc_GHEF_1705_MONOMER, MetaCyc_GHEF_3228_MONOMER